AGORA2 Stenotrophomonas maltophilia R551 3: Nucleotide interconversion
Organism: Stenotrophomonas maltophilia R551 3
62 reactions and 46 genes.

1. Adenylate Kinase, EC 2.7.4.3
   AMP + ATP <=> 2 ADP  (cytosol)
   Genes: 391008.4.3327_17.peg

2. adenylate kinase (Inorganic triphosphate), EC 2.7.4.3
   AMP + triphosphate(5-) <=> ADP + Diphosphate  (cytosol)
   Genes: SMAL_RS16785 or WP_012512023.1

3. Adentylate Kinase (GTP), EC 2.7.4.10, 2.7.4.4
   AMP + GTP <=> ADP + GDP  (cytosol)
   Genes: 391008.4.3327_17.peg

4. Adenylate Cyclase, EC 4.6.1.1
   ATP => 3,5-cyclic AMP(1-) + Diphosphate  (cytosol)
   Genes: SMAL_RS00960 or SMAL_RS00960

5. ADPribose Diphosphatase, EC 3.6.1.13
   ADPribose + H2O => AMP + 2 H+ + alpha-D-Ribose 5-phosphate  (cytosol)
   Genes: SMAL_RS03540

6. Adenylosuccinate Synthase, EC 6.3.4.4
   L-aspartate + GTP + IMP => N6-(1,2-Dicarboxyethyl)-AMP + GDP + 2 H+ + phosphate  (cytosol)
   Genes: 391008.4.3037.peg

7. AMP nucleosidase, EC 3.2.2.4
   AMP + H2O => Adenine + alpha-D-Ribose 5-phosphate  (cytosol)
   Genes: SMAL_RS17140 or K7574_RS17415

8. Ap4A hydrolase, EC 3.6.1.41
   P(1),P(4)-bis(5-adenosyl) tetraphosphate(4-) + H2O => 2 ADP + 2 H+  (cytosol)
   Genes: SMAL_RS03390

9. 3, 5-Bisphosphate Nucleotidase, EC 3.1.3.7, 3.1.3.97
   H2O + adenosine 3,5-bismonophosphate(4-) => AMP + phosphate  (cytosol)
   Genes: SMAL_RS15655

10. Cytidylate Kinase (CMP), EC 2.7.4.14, 2.7.4.25
   ATP + CMP <=> ADP + CDP  (cytosol)
   Genes: WP_006361472.1 or SMAL_RS08460

11. adenylate kinase (CTP)
   AMP + CTP <=> ADP + CDP  (cytosol)
   Genes: 391008.4.3327_17.peg

12. Nucleoside-Diphosphate Kinase (ATP:CDP), EC 2.7.4.6
   ATP + CDP <=> ADP + CTP  (cytosol)
   Genes: SMAL_RS08515 or ndk

13. dCTP deaminase, EC 3.5.4.13
   CTP + H2O + H+ => Ammonium + UTP  (cytosol)
   Genes: SMAL_RS14605 or WP_012511735.1

14. CTP Synthase (NH3), EC 6.3.4.2
   ATP + Ammonium + UTP => ADP + CTP + 2 H+ + phosphate  (cytosol)
   Genes: SMAL_RS07460 or (WP_006378567.1 or SMAL_RS13875)

15. Nucleoside-Diphosphate Kinase (ATP:UDP), EC 2.7.4.6
   ATP + UDP <=> ADP + UTP  (cytosol)
   Genes: 391008.4.1685_16.peg

16. Uridine triphosphate:AMP phosphotransferase, EC 2.7.4.10
   AMP + UTP <=> ADP + UDP  (cytosol)
   Genes: 391008.4.3327_17.peg

17. Ribonucleoside-Diphosphate Reductase (CDP), EC 1.17.4.1
   CDP + Reduced thioredoxin => dCDP + H2O + Oxidized thioredoxin  (cytosol)
   Genes: (SMAL_RS01045 or SMAL_RS11670) or (SMAL_RS11675 or SMAL_RS01040)

18. adenylate kinase (dCTP)
   AMP + dCTP <=> ADP + dCDP  (cytosol)
   Genes: 391008.4.3327_17.peg

19. Cytidylate Kinase (dCMP), EC 2.7.4.13, 2.7.4.14, 2.7.4.25
   ATP + dCMP <=> ADP + dCDP  (cytosol)
   Genes: WP_006361472.1 or SMAL_RS08460

20. Nucleoside-Diphosphate Kinase (ATP:dCDP), EC 2.7.4.6
   ATP + dCDP <=> ADP + dCTP  (cytosol)
   Genes: SMAL_RS08515 or ndk

21. dCTP deaminase, EC 3.5.4.13
   dCTP + H2O + H+ => dUTP + Ammonium  (cytosol)
   Genes: WP_012511735.1 or SMAL_RS14605

22. adenylate kinase (dUTP)
   AMP + dUTP <=> ADP + dUDP  (cytosol)
   Genes: 391008.4.3327_17.peg

23. Nucleoside-Diphosphate Kinase (ATP:dUDP), EC 2.7.4.6
   ATP + dUDP <=> ADP + dUTP  (cytosol)
   Genes: SMAL_RS08515 or ndk

24. ATP:dUMP Phosphotransferase, EC 3.2.1.18
   ATP + dUMP <=> ADP + dUDP  (cytosol)
   Genes: (WP_006389578.1 or SMAL_RS16565) or WP_012510222.1

25. Deoxyguanylate Kinase (dGMP:ATP), EC 2.7.4.12, 2.7.4.13, 2.7.4.8
   ATP + dGMP <=> ADP + dGDP  (cytosol)
   Genes: (SMAL_RS16565 or WP_006389578.1) or (WP_006389578.1 or SMAL_RS16565)

26. adenylate kinase (dGTP)
   AMP + dGTP <=> ADP + dGDP  (cytosol)
   Genes: 391008.4.3327_17.peg

27. Nucleoside-Diphosphate Kinase (ATP:dGDP), EC 2.7.4.6
   ATP + dGDP <=> ADP + dGTP  (cytosol)
   Genes: SMAL_RS08515 or ndk

28. Deoxyuridine Kinase (ATP:Deoxyuridine), EC 2.7.1.145, 2.7.1.21
   ATP + Deoxyuridine => ADP + dUMP + H+  (cytosol)
   Genes: WP_012509628.1 or SMAL_RS00235

29. Thymidylate Synthase, EC 2.1.1.45
   dUMP + 5,10-Methylenetetrahydrofolate => 7,8-Dihydrofolate + dTMP  (cytosol)
   Genes: 391008.4.673_20.peg

30. DTMP Kinase, EC 2.7.4.12, 2.7.4.13, 2.7.4.9
   ATP + dTMP => ADP + dTDP  (cytosol)
   Genes: SMAL_RS04535 or WP_012510222.1

31. adenylate kinase (dTTP)
   AMP + dTTP <=> ADP + dTDP  (cytosol)
   Genes: 391008.4.3327_17.peg

32. Nucleoside-Diphosphate Kinase (ATP:dTDP), EC 2.7.4.6
   ATP + dTDP <=> ADP + dTTP  (cytosol)
   Genes: SMAL_RS08515 or ndk

33. IMP Dehydrogenase, EC 1.1.1.205
   H2O + IMP + NAD+ => H+ + NADH + Xanthosine 5-phosphate  (cytosol)
   Genes: 391008.4.1702_19.peg

34. GMP Synthase, EC 6.3.5.2
   ATP + L-glutamine + H2O + Xanthosine 5-phosphate => AMP + L-glutamate + GMP + 2 H+ + Diphosphate  (cytosol)
   Genes: 391008.4.1700_17.peg or 391008.4.3534_17.peg

35. Guanylate Kinase (GMP:ATP), EC 2.7.4.8
   ATP + GMP <=> ADP + GDP  (cytosol)
   Genes: (WP_006389578.1 or SMAL_RS16565) or (WP_006389578.1 or SMAL_RS16565)

36. guanylate kinase (GMPdATP), EC 2.7.4.8
   dATP + GMP <=> dADP + GDP  (cytosol)
   Genes: SMAL_RS16565 or WP_006389578.1

37. adenylate kinase (dATP)
   AMP + dATP <=> ADP + dADP  (cytosol)
   Genes: 391008.4.3327_17.peg

38. Nucleoside-Diphosphate Kinase (ATP:dADP), EC 2.7.4.6
   ATP + dADP <=> ADP + dATP  (cytosol)
   Genes: SMAL_RS08515 or ndk

39. ATP:AMP Phosphotransferase Ec:2.7.4.11
   ATP + dAMP(2-) <=> ADP + dADP  (cytosol)
   Genes: SMAL_RS16785 or WP_012512023.1

40. 5-Nucleotidase (GMP), EC 3.1.3.5
   GMP + H2O => Guanosine + phosphate  (cytosol)
   Genes: SMAL_RS13240 or WP_012511563.1

41. Guanosine ribohydrolase, EC 3.2.2.1
   Guanosine + H2O => Guanine + D-ribose  (cytosol)
   Genes: SMAL_RS16540 or WP_012511989.1 or SMAL_RS05510

42. Guanosine Aminohydrolase, EC 3.5.4.15
   Guanosine + H2O + H+ <=> Ammonium + xanthosine  (cytosol)
   Genes: SMAL_RS09035

43. Xanthosine hydrolase, EC 3.2.2.8
   H2O + xanthosine => D-ribose + Xanthine  (cytosol)
   Genes: SMAL_RS05510 or SMAL_RS16540 or WP_012511989.1

44. 5-Nucleotidase (XMP), EC 3.1.3.5
   H2O + Xanthosine 5-phosphate => phosphate + xanthosine  (cytosol)
   Genes: WP_012511563.1 or SMAL_RS13240

45. Inosine hydrolase, EC 3.2.2.8
   H2O + Inosine => Hypoxanthine + D-ribose  (cytosol)
   Genes: SMAL_RS05510 or WP_012511989.1 or SMAL_RS16540

46. hypoxanthine dehydrogenase, EC 1.17.1.4
   H2O + Hypoxanthine + NAD+ => H+ + NADH + Xanthine  (cytosol)
   Genes: SMAL_RS10180

47. Nucleoside-Diphosphate Kinase (ATP:GDP), EC 2.7.4.6
   ATP + GDP <=> ADP + GTP  (cytosol)
   Genes: SMAL_RS08515 or ndk

48. Nucleoside-Diphosphate Kinase (ATP:DIDP), EC 2.7.4.6
   ATP + dIDP <=> ADP + dITP(4-)  (cytosol)
   Genes: ndk

49. ATP:nucleoside-phosphate phosphotransferase
   ATP + Nucleoside phosphate <=> ADP + Nucleoside diphosphate  (cytosol)
   Genes: SMAL_RS16565 or WP_006389578.1

50. 5-Nucleotidase (dAMP), EC 3.1.3.5, 3.1.3.89
   dAMP(2-) + H2O => 2-deoxyadenosine + phosphate  (cytosol)
   Genes: WP_012511563.1 or SMAL_RS13240

51. 5-Nucleotidase (AMP), EC 3.1.3.5
   AMP + H2O => Adenosine + phosphate  (cytosol)
   Genes: SMAL_RS13240 or WP_012511563.1

52. Adenosine Kinase, EC 2.7.1.20, 2.7.1.74
   Adenosine + ATP => ADP + AMP + H+  (cytosol)
   Genes: WP_012511941.1 or SMAL_RS16160

53. 5-Nucleotidase (dGMP), EC 3.1.3.5, 3.1.3.89
   dGMP + H2O => Deoxyguanosine + phosphate  (cytosol)
   Genes: WP_012511563.1 or SMAL_RS13240

54. guanosine-3,5-bis(diphosphate) 3-diphosphatase, EC 3.1.7.2
   H2O + Guanosine 3,5-bis(diphosphate) => GDP + Diphosphate  (cytosol)
   Genes: SMAL_RS16555

55. Ribonucleoside-Diphosphate Reductase (ADP), EC 1.17.4.1
   ADP + Reduced thioredoxin => dADP + H2O + Oxidized thioredoxin  (cytosol)
   Genes: (SMAL_RS11670 or SMAL_RS01045) or (SMAL_RS01040 or SMAL_RS11675)

56. Ribonucleoside-Diphosphate Reductase (GDP), EC 1.17.4.1
   GDP + Reduced thioredoxin => dGDP + H2O + Oxidized thioredoxin  (cytosol)
   Genes: (SMAL_RS01045 or SMAL_RS11670) or (SMAL_RS11675 or SMAL_RS01040)

57. Ribonucleoside-Diphosphate Reductase (UDP), EC 1.17.4.1
   Reduced thioredoxin + UDP => dUDP + H2O + Oxidized thioredoxin  (cytosol)
   Genes: (SMAL_RS11670 or SMAL_RS01045) or (SMAL_RS01040 or SMAL_RS11675)

58. Sulfate Adenylyltransferase, EC 2.7.7.4
   ATP + H+ + sulfate => 5-adenylyl sulfate(2-) + Diphosphate  (cytosol)
   Genes: 391008.4.1695_11.peg or 391008.4.3213_4.peg

59. Thymidine Kinase (ATP:Thymidine), EC 2.7.1.145, 2.7.1.21
   ATP + Thymidine => ADP + dTMP + H+  (cytosol)
   Genes: SMAL_RS00235 or WP_012509628.1

60. UMP Kinase, EC 2.7.4.14, 2.7.4.22, 2.7.4.4
   ATP + UMP <=> ADP + UDP  (cytosol)
   Genes: (SMAL_RS16785 or WP_012512023.1) or (WP_006389578.1 or SMAL_RS16565)

61. ITPcytidine 5-phosphotransferase, EC 2.7.4.14
   Cytidine + ITP(3-) => CMP + H+ + IDP(3-)  (cytosol)
   Genes: SMAL_RS08460 or WP_006361472.1

62. Nucleoside-Diphosphate Kinase (ATP:IDP), EC 2.7.4.6
   ATP + IDP(3-) <=> ADP + ITP(3-)  (cytosol)
   Genes: SMAL_RS08515 or ndk